One subsystem of SRR9220035.asm1 (Gibbons-Lab/2021_microbiome_course_data), a genome-scale metabolic model of an organism or community that the file does not name: 24 reactions.
The model file names no subsystems; reactions are grouped by the subsystem or pathway that their identifiers have in BiGG, VMH, KEGG or MetaCyc, so a group may be only a fragment of its pathway.

reaction | equation | compartment | EC | gene rule | PMID
2 5 diketo D gluconate transport via diffusion  extracellular to periplasm | 2,5-diketo-D-gluconate [extracellular space] <-> 2,5-diketo-D-gluconate [periplasm] | several | - | - | -
3OXOADPt LPAREN ex RPAREN | 3-Oxoadipate [extracellular space] <-> 3-Oxoadipate [periplasm] | several | - | - | -
Protocatechuate outher membrane transport | 3,4-Dihydroxybenzoate [extracellular space] <-> 3,4-Dihydroxybenzoate [periplasm] | several | - | - | -
4-Hydroxybenzoate transport (extracellular) | 4-Hydroxybenzoate [extracellular space] <-> 4-Hydroxybenzoate [periplasm] | several | - | - | -
4 Oxopentanoate transport via diffusion | 4 Oxopentanoate [extracellular space] <-> 4 Oxopentanoate [periplasm] | several | - | - | -
Adenosine transport via diffusion (extracellular to periplasm) | Adenosine [extracellular space] <-> Adenosine [periplasm] | several | - | - | -
Benzyl alcohol transport via diffusion (extraorganism to periplasm) | Benzyl alcohol [periplasm] <-> Benzyl alcohol [extracellular space] | several | - | - | -
Co transport via diffusion (extracellular to periplasm) | Carbon monoxide [extracellular space] <-> Carbon monoxide [periplasm] | several | - | none (spontaneous) | -
Creatine transport via diffusion  extracellular to periplasm | Creatine cytosol [extracellular space] <-> Creatine cytosol [periplasm] | several | - | - | -
Creatinine transport via diffusion  extracellular to periplasm | Creatinine [extracellular space] <-> Creatinine [periplasm] | several | - | - | -
L ectoine transport via diffusion  extracellular to periplasm | L Ectoine [extracellular space] <-> L Ectoine [periplasm] | several | - | - | -
Ferric-dicitrate transport via ton system (extracellular) | Fe(III)dicitrate [extracellular space] + H+ [periplasm] -> Fe(III)dicitrate [periplasm] + H+ [cytosol] | several | - | - | -
Fe-enterobactin transport via ton system (extracellular) | Fe-enterobactin [extracellular space] + H+ [periplasm] -> Fe-enterobactin [periplasm] + H+ [cytosol] | several | - | - | -
Glutarate transport via diffusion  extracellular to periplasm | Glutarate [extracellular space] <-> Glutarate [periplasm] | several | - | - | -
Bicarbonate transport via diffusion (extracellular to periplasm) | Bicarbonate [extracellular space] <-> Bicarbonate [periplasm] | several | - | - | -
Maltohexaose transport via diffusion (extracellular to periplasm) irreversible | Maltohexaose [extracellular space] -> Maltohexaose [periplasm] | several | - | - | -
MaltoseMaltotriose transport via diffusion (extracellular to periplasm) irreversible | Maltose [extracellular space] -> Maltose [periplasm] | several | - | - | -
R 3 Hydroxy acid transport diffusion C100  extracellular to periplasm | 3 hydroxydecanoic acid [periplasm] <-> 3 hydroxydecanoic acid [extracellular space] | several | - | - | -
R 3 Hydroxy acid transport diffusion C101  extracellular to periplasm | 3 Hydroxy 4Z decenic acid [periplasm] <-> 3 Hydroxy 4Z decenic acid [extracellular space] | several | - | - | -
R 3 Hydroxy acid transport diffusion C140  extracellularperiplasm | 3 Hydroxytetradecanoic acid [periplasm] <-> 3 Hydroxytetradecanoic acid [extracellular space] | several | - | - | -
R 3 Hydroxy acid transport diffusion C80  extracellular to periplasm | 3 hydroxyoctanoic acid [periplasm] <-> 3 hydroxyoctanoic acid [extracellular space] | several | - | - | -
Salmochelin S4 Fe III transport via ton system extracellular | H+ [periplasm] + Salmochelin-S4-Fe-III [extracellular space] -> H+ [cytosol] + Salmochelin-S4-Fe-III [periplasm] | several | - | - | -
Trinitrotoluene transport via diffusion  extracellular to periplasm  irreversible | 2 4 6 Trinitrotoluene [extracellular space] -> 2 4 6 Trinitrotoluene [periplasm] | several | - | - | -
Uridine transport via diffusion (extracellular to periplasm) | Uridine [extracellular space] <-> Uridine [periplasm] | several | - | - | -

Subsystem: Transport, Outer Membrane